Fructose and mannose metabolism in Acinetobacter baumannii NIPH 146
Subsystem of AGORA2 Acinetobacter baumannii NIPH 146, a genome-scale metabolic model of Acinetobacter baumannii NIPH 146, version 2.01. It holds 3 reactions and 4 genes.

1. D-Fructose 1-Phosphate D-Glyceraldehyde-3-Phosphate-Lyase (FBA2), EC 4.1.2.13
   D-Fructose 1-phosphate <-> Dihydroxyacetone phosphate + D-Glyceraldehyde  (cytosol)
   Genes: F979_RS14825

2. Phosphomannomutase (PMANM), EC 5.4.2.8
   D-Mannose 1-phosphate <-> D-Mannose 6-phosphate  (cytosol)
   Genes: F979_RS10910 or F979_RS07050

3. Mannose-6-Phosphate Isomerase (MAN6PI), EC 5.3.1.8
   D-Mannose 6-phosphate <-> D-Fructose 6-phosphate  (cytosol)
   Genes: F979_RS11310